One subsystem of Path2Models BMID000000140946, a genome-scale metabolic model of Spirochaeta smaragdinae (strain DSM 11293 / JCM 15392 / SEBR 4228): 9 reactions and 15 genes.
The model assigns no subsystems; reactions are grouped by the KEGG pathway of their KEGG reaction, so a group may be only a fragment of its pathway. Arrows are two-way because the pipeline did not curate directions.

reaction | equation | compartment | EC | gene rule | PMID
Phenylacetate:CoA ligase | diphosphate(3-) + AMP + phenylacetyl-CoA(4-) ⇌ CoA + ATP + phenylacetate | intracellular | 6.2.1.-, 6.2.1.30 | Spirs_1125 | -
L-Phenylalanine:2-oxoglutarate aminotransferase | 2-oxoglutarate + L-phenylalanine ⇌ keto-phenylpyruvate + L-glutamate | intracellular | 2.6.1.1, 2.6.1.24, 2.6.1.42, 2.6.1.5, 2.6.1.57, 2.6.1.58, 2.6.1.60, 2.6.1.7, 2.6.1.9 | Spirs_2272 or Spirs_0233 or Spirs_3996 | -
D-Phenylalanine:2-oxoglutarate aminotransferase | 2-oxoglutarate + D-phenylalanine zwitterion ⇌ keto-phenylpyruvate + D-glutamate | intracellular | 2.6.1.21 | Spirs_0479 | -
L-phenylalanine:NAD+ oxidoreductase (deaminating) | H2O + NAD(+) + L-phenylalanine ⇌ H(+) + NADH(2-) + NH4(+) + keto-phenylpyruvate | intracellular | 1.4.1.20, 1.4.1.9 | Spirs_0233 or Spirs_2272 or Spirs_3996 | -
acetaldehyde:NAD+ oxidoreductase (CoA-acetylating) | H(+) + NADH(2-) + acetyl-CoA(4-) ⇌ CoA + acetaldehyde + NAD(+) | intracellular | 1.2.1.10 | Spirs_3974 or Spirs_4176 or MetaCyc_GI0C_797_MONOMER or MetaCyc_GI0C_3129_MONOMER or MetaCyc_GI0C_3433_MONOMER or MetaCyc_GI0C_4028_MONOMER or MetaCyc_GI0C_4231_MONOMER | -
4-hydroxy-2-oxopentanoate pyruvate-lyase (acetaldehyde-forming) | pyruvate + acetaldehyde ⇌ 4-hydroxy-2-oxopentanoate | intracellular | 4.1.3.39 | Spirs_4175 or MetaCyc_GI0C_4230_MONOMER | -
L-Phenylalanine:oxygen oxidoreductase (deaminating) | H2O + dioxygen + L-phenylalanine ⇌ NH4(+) + keto-phenylpyruvate + hydrogen peroxide | intracellular | 1.4.3.2 | Spirs_0233 or Spirs_2272 or Spirs_3996 | -
L-phenylalanine:pyruvate aminotransferase | pyruvate + L-phenylalanine ⇌ keto-phenylpyruvate + L-alanine zwitterion | intracellular | 2.6.1.58 | Spirs_0233 or Spirs_2272 or Spirs_3996 | -
N-Benzoylglycine amidohydrolase | benzoate + glycine ⇌ N-benzoylglycine + H2O | intracellular | 3.5.1.32 | Spirs_2835 | -

Subsystem: Phenylalanine metabolism